One subsystem of AGORA2 Streptococcus agalactiae MRI Z1 205, a genome-scale metabolic model of Streptococcus agalactiae MRI Z1 205, version 2.01: 10 reactions and 17 genes.

- Adenylyl-[ThiS protein] + S-sulfanylcysteine-[IscS protein] + NADPH <=> AMP + HS-[IscS protein] + NADP+ + Thiocarboxy-[ThiS protein] in the cytosol. tRNA uracil 4-sulfurtransferase, encoded by 1154842.3.1453_21.peg.
- ATP + L-cysteine + 1-deoxy-D-xylulose 5-phosphate + L-tyrosine => 4-Hydroxy-benzyl alcohol + 4-Methyl-5-(2-phosphoethyl)-thiazole + L-alanine + AMP + CO2 + H2O + H+ + Diphosphate in the cytosol. thiazole phosphate synthesis, encoded by unknown genes and (WP_000863499.1 or WP_000173341.1 or SAG0118_RS0109540 or WP_000639602.1) and unknown genes.
- 2-Methyl-4-amino-5-hydroxymethylpyrimidine diphosphate + 4-Methyl-5-(2-phosphoethyl)-thiazole + H+ => Diphosphate + Thiamin monophosphate in the cytosol. thiamine-phosphate diphosphorylase (EC 2.5.1.3), encoded by SAG0118_RS0105440.
- ATP + Thiamin monophosphate => ADP + Thiamine diphosphate in the cytosol. thiamine-phosphate kinase (EC 2.7.4.16), encoded by WP_000241520.1 or SAG0118_RS0107220.
- 2-Methyl-4-amino-5-hydroxymethylpyrimidine diphosphate + 4-Methyl-5-[2-(phosphonooxy)ethyl]-1,3-thiazole-2-carboxylate + 2 H+ <=> CO2 + Diphosphate + Thiamin monophosphate in the cytosol. Thiamine-phosphate diphosphorylase, encoded by 1154842.3.1049_5.peg.
- ATP + Thiamin => AMP + H+ + Thiamine diphosphate in the cytosol. Thiamin Pyrophosphokinase (Ec 2.7.6.2), encoded by SAG0118_RS0102570.
- H2O + Thiamin => 4-Amino-5-hydroxymethyl-2-methylpyrimidine + 4-Methyl-5-(2-hydroxyethyl)-thiazole + H+ in the cytosol. thiaminase (EC 3.5.99.2), encoded by SAG0118_RS0105455 or (SAG0118_RS0105650 or WP_001263956.1).
- 4-Amino-5-hydroxymethyl-2-methylpyrimidine + ATP => 4-Amino-2-methyl-5-phosphomethylpyrimidine + ADP + H+ in the cytosol. hydroxymethylpyrimidine kinase (ATP) (EC 2.7.1.49), encoded by SAG0118_RS0105450.
- 4-Amino-2-methyl-5-phosphomethylpyrimidine + ATP => 2-Methyl-4-amino-5-hydroxymethylpyrimidine diphosphate + ADP in the cytosol. phosphomethylpyrimidine kinase (EC 2.7.4.7), encoded by 1154842.3.1051_18.peg.
- 4-Methyl-5-(2-hydroxyethyl)-thiazole + ATP => 4-Methyl-5-(2-phosphoethyl)-thiazole + ADP + H+ in the cytosol. hydroxyethylthiazole kinase (EC 2.7.1.50), encoded by WP_000280417.1 or SAG0118_RS0105445.

Genes: WP_000280417.1, SAG0118_RS0105445, SAG0118_RS0105450, 1154842.3.1051_18.peg, 1154842.3.1453_21.peg, WP_000863499.1, WP_000173341.1, SAG0118_RS0109540, WP_000639602.1, SAG0118_RS0102570, SAG0118_RS0105455, SAG0118_RS0105650, WP_001263956.1, WP_000241520.1, SAG0118_RS0107220, SAG0118_RS0105440, 1154842.3.1049_5.peg

Subsystem: Thiamine metabolism